Glutathione metabolism in Lactobacillus casei UW4
Subsystem of AGORA2 Lactobacillus casei UW4, a genome-scale metabolic model of Lactobacillus casei UW4, version 2.01. It holds 7 reactions and 7 genes.
Reactions are grouped by the subsystem they have in other AGORA2 strains.

- L-cysteinylglycine + H2O -> L-cysteine + Glycine in the cytoplasm. Alanyl Aminopeptidase (Cys-Gly) (EC 3.4.11.1, 3.4.11.2, 3.4.11.23, 3.4.13.-, 3.4.13.18), encoded by A3OG_RS0109485 or A3OG_RS0101235.
- ATP + L-cysteine + L-glutamate -> ADP + gamma-L-Glutamyl-L-cysteine + H+ + phosphate in the cytoplasm. Gamma-Glutamylcysteine Synthetase (EC 6.3.2.2), encoded by WP_003603448.1 or A3OG_RS0110610.
- ATP + gamma-L-Glutamyl-L-cysteine + Glycine -> ADP + Reduced glutathione + H+ + phosphate in the cytoplasm. Glutathione Synthetase (EC 6.3.2.3), no gene assigned.
- 15(S)-HPETE(1-) + 2 Reduced glutathione <-> Oxidized glutathione + H2O + (15S)-15-Hydroxy-5,8,11-cis-13-trans-eicosatetraenoate in the cytoplasm. Glutathione: 15-HPETE oxidoreductase, encoded by WP_003601666.1.
- 2 Reduced glutathione + NADP+ <-> Oxidized glutathione + H+ + NADPH in the cytoplasm. glutathione disulfide reductase (EC 1.8.1.7), encoded by WP_003599990.1 or WP_003599610.1.
- 2 Reduced glutathione + Hydrogen peroxide -> Oxidized glutathione + 2 H2O in the cytoplasm. Glutathione Peroxidase (EC 1.11.1.9), encoded by WP_003601666.1 or WP_003601666.1.
- L-cysteinylglycine + L-glutamate -> Reduced glutathione + H2O in the cytoplasm. Gamma-glutamyltransferase (EC 2.3.2.2), no gene assigned.